Pathway: Folate biosynthesis - Staphylococcus aureus subsp. aureus Z172 (MRSA/VISA)
KEGG pathway sauz00790
Organism: Staphylococcus aureus subsp. aureus Z172 (MRSA/VISA) (Prokaryotes > Bacteria > Bacilli > Staphylococcus)
Projected from a reference pathway through KEGG orthologs, so not all of it need apply to this organism.
Class: Metabolism > Metabolism of cofactors and vitamins

Tetrahydrofolate biosynthesis, GTP => THF (module M00126, complete in this genome)
1. GTP => Formamidopyrimidine nucleoside triphosphate. GTP + H2O <=> Formamidopyrimidine nucleoside triphosphate (R00428, EC 3.5.4.16). Catalysed by GTP cyclohydrolase IB: SAZ172_0568.
2. Formamidopyrimidine nucleoside triphosphate => 2,5-Diaminopyrimidine nucleoside triphosphate. Formamidopyrimidine nucleoside triphosphate + H2O <=> 2,5-Diaminopyrimidine nucleoside triphosphate + Formate (R05046, EC 3.5.4.16). Catalysed by GTP cyclohydrolase IB: SAZ172_0568.
3. 2,5-Diaminopyrimidine nucleoside triphosphate <=> 2,5-Diamino-6-(5'-triphosphoryl-3',4'-trihydroxy-2'-oxopentyl)-amino-4-oxopyrimidine (R05048, EC 3.5.4.16). Catalysed by GTP cyclohydrolase IB: SAZ172_0568.
4. 2,5-Diamino-6-(5'-triphosphoryl-3',4'-trihydroxy-2'-oxopentyl)-amino-4-oxopyrimidine => 7,8-Dihydroneopterin 3'-triphosphate. 7,8-Dihydroneopterin 3'-triphosphate + H2O <=> 2,5-Diamino-6-(5'-triphosphoryl-3',4'-trihydroxy-2'-oxopentyl)-amino-4-oxopyrimidine (R04639, EC 3.5.4.16). Catalysed by GTP cyclohydrolase IB: SAZ172_0568.
5. 7,8-Dihydroneopterin 3'-triphosphate => Dihydroneopterin phosphate. Reaction R04638. No gene is listed for this step.
6. Dihydroneopterin phosphate => 7,8-Dihydroneopterin. Reaction R04621. No gene is listed for this step.
Alternative to steps 5-6: 7,8-Dihydroneopterin 3'-triphosphate => 7,8-Dihydroneopterin. 7,8-Dihydroneopterin 3'-triphosphate + 3 H2O <=> 7,8-Dihydroneopterin + 3 Orthophosphate (R04620, EC 3.1.3.1). Catalysed by alkaline phosphatase: phoB (SAZ172_2746).
7. 7,8-Dihydroneopterin => 6-(Hydroxymethyl)-7,8-dihydropterin. 7,8-Dihydroneopterin <=> Glycolaldehyde + 6-(Hydroxymethyl)-7,8-dihydropterin (R03504, EC 4.1.2.25). Catalysed by 7,8-dihydroneopterin aldolase/epimerase/oxygenase: folB (SAZ172_0517).
8. 6-(Hydroxymethyl)-7,8-dihydropterin => 6-Hydroxymethyl-7,8-dihydropterin diphosphate. ATP + 6-(Hydroxymethyl)-7,8-dihydropterin <=> AMP + 6-Hydroxymethyl-7,8-dihydropterin diphosphate (R03503, EC 2.7.6.3). Catalysed by 2-amino-4-hydroxy-6-hydroxymethyldihydropteridine diphosphokinase: folK (SAZ172_0518).
9. From the product of step 7: 6-(Hydroxymethyl)-7,8-dihydropterin => Dihydropteroate. 6-(Hydroxymethyl)-7,8-dihydropterin + 4-Aminobenzoate <=> Dihydropteroate + H2O (R03066, EC 2.5.1.15). Catalysed by dihydropteroate synthase: folP (SAZ172_0516).
10. From the product of step 8: 6-Hydroxymethyl-7,8-dihydropterin diphosphate => Dihydropteroate. 6-Hydroxymethyl-7,8-dihydropterin diphosphate + 4-Aminobenzoate <=> Diphosphate + Dihydropteroate (R03067, EC 2.5.1.15). Catalysed by dihydropteroate synthase: folP.
11. Dihydropteroate => Dihydrofolate. ATP + Dihydropteroate + L-Glutamate <=> ADP + Orthophosphate + Dihydrofolate (R02237, EC 6.3.2.12, 6.3.2.17). Catalysed by dihydrofolate synthase / folylpolyglutamate synthase: folC (SAZ172_1674).
12. Dihydrofolate <=> Tetrahydrofolate. Tetrahydrofolate + NAD+ <=> Dihydrofolate + NADH + H+ (R00936, EC 1.5.1.3). Catalysed by dihydrofolate reductase: dfrB (SAZ172_1439); dihydrofolate reductase (trimethoprim resistance protein): dfrG (SAZ172_0405). Alternatively: Tetrahydrofolate + NADP+ <=> Dihydrofolate + NADPH + H+ (R00939, EC 1.5.1.3). Catalysed by dihydrofolate reductase: dfrB; dihydrofolate reductase (trimethoprim resistance protein): dfrG.

PreQ1 biosynthesis, GTP => 7-Aminomethyl-7-deazaguanine (module M00988, complete in this genome)
1. GTP => Formamidopyrimidine nucleoside triphosphate. Reaction R00428 (SAZ172_0568), as in step 1 of module M00126.
2. Formamidopyrimidine nucleoside triphosphate => 2,5-Diaminopyrimidine nucleoside triphosphate. Reaction R05046 (SAZ172_0568), as in step 2 of module M00126.
3. 2,5-Diaminopyrimidine nucleoside triphosphate => 2,5-Diamino-6-(5'-triphosphoryl-3',4'-trihydroxy-2'-oxopentyl)-amino-4-oxopyrimidine. Reaction R05048 (SAZ172_0568), as in step 3 of module M00126.
4. 2,5-Diamino-6-(5'-triphosphoryl-3',4'-trihydroxy-2'-oxopentyl)-amino-4-oxopyrimidine => 7,8-Dihydroneopterin 3'-triphosphate. Reaction R04639 (SAZ172_0568), as in step 4 of module M00126.
5. 7,8-Dihydroneopterin 3'-triphosphate => 6-Carboxy-5,6,7,8-tetrahydropterin. 7,8-Dihydroneopterin 3'-triphosphate + H2O <=> 6-Carboxy-5,6,7,8-tetrahydropterin + Acetaldehyde + Triphosphate (R09959, EC 4.1.2.50). Catalysed by 6-pyruvoyltetrahydropterin/6-carboxytetrahydropterin synthase: SAZ172_0722.
6. 6-Carboxy-5,6,7,8-tetrahydropterin => 7-Carboxy-7-carbaguanine. 6-Carboxy-5,6,7,8-tetrahydropterin <=> 7-Carboxy-7-carbaguanine + Ammonia (R10002, EC 4.3.99.3). Catalysed by 7-carboxy-7-deazaguanine synthase: SAZ172_0721.
7. 7-Carboxy-7-carbaguanine => 7-Cyano-7-carbaguanine. 2 ATP + Ammonia + 7-Carboxy-7-carbaguanine <=> 2 AMP + 2 Diphosphate + 7-Cyano-7-carbaguanine (R09978, EC 6.3.4.20). Catalysed by 7-cyano-7-deazaguanine synthase: queC (SAZ172_0723).
8. 7-Cyano-7-carbaguanine => 7-Aminomethyl-7-carbaguanine. 7-Aminomethyl-7-carbaguanine + 2 NADP+ <=> 7-Cyano-7-carbaguanine + 2 NADPH + 2 H+ (R07605, EC 1.7.1.13). Catalysed by 7-cyano-7-deazaguanine reductase: queF (SAZ172_0739).

Molybdenum cofactor biosynthesis, GTP => molybdenum cofactor (module M00880, complete in this genome)
1. GTP => (8S)-3',8-Cyclo-7,8-dihydroguanosine 5'-triphosphate. GTP + S-Adenosyl-L-methionine + Reduced acceptor <=> (8S)-3',8-Cyclo-7,8-dihydroguanosine 5'-triphosphate + 5'-Deoxyadenosine + L-Methionine + Acceptor (R09394, EC 4.1.99.22). Catalysed by GTP 3',8-cyclase: moaA (SAZ172_2369).
2. (8S)-3',8-Cyclo-7,8-dihydroguanosine 5'-triphosphate => Precursor Z. (8S)-3',8-Cyclo-7,8-dihydroguanosine 5'-triphosphate + H2O <=> Precursor Z + Diphosphate (R11372, EC 4.6.1.17). Catalysed by cyclic pyranopterin monophosphate synthase: moaC (SAZ172_2375).
3. Precursor Z => Molybdopterin. Precursor Z + 2 Thiocarboxy-[sulfur-carrier protein] <=> Molybdopterin + 2 Sulfur-carrier protein (R09395, EC 2.8.1.12). Catalysed by molybdopterin synthase catalytic subunit: moaE (SAZ172_2372).
4. Molybdopterin => Adenylated molybdopterin. ATP + Molybdopterin <=> Diphosphate + Adenylated molybdopterin (R09726, EC 2.7.7.75). Catalysed by molybdopterin adenylyltransferase: moaB (SAZ172_2376).
5. Adenylated molybdopterin => Molybdoenzyme molybdenum cofactor. Adenylated molybdopterin + Molybdate <=> Molybdoenzyme molybdenum cofactor + AMP + H2O (R09735, EC 2.10.1.1). Catalysed by molybdopterin molybdotransferase: moeA (SAZ172_2374).

Further reactions
GTP => 2,5-Diamino-6-(5-phospho-D-ribosylamino)pyrimidin-4(3H)-one. GTP + 4 H2O <=> Formate + 2,5-Diamino-6-(5-phospho-D-ribosylamino)pyrimidin-4(3H)-one + 2 Orthophosphate (R00425, EC 3.5.4.25). Catalysed by 3,4-dihydroxy 2-butanone 4-phosphate synthase / GTP cyclohydrolase II: ribA (SAZ172_1782).
7,8-Dihydroneopterin 3'-triphosphate => 6-Pyruvoyltetrahydropterin. 7,8-Dihydroneopterin 3'-triphosphate <=> 6-Pyruvoyltetrahydropterin + Triphosphate (R04286, EC 4.2.3.12). Catalysed by 6-pyruvoyltetrahydropterin/6-carboxytetrahydropterin synthase: SAZ172_0722.
7,8-Dihydroneopterin => 7,8-Dihydroxanthopterin. 7,8-Dihydroneopterin + Oxygen <=> 7,8-Dihydroxanthopterin + Formate + Glycolaldehyde (R11037, EC 1.13.11.81). Catalysed by 7,8-dihydroneopterin aldolase/epimerase/oxygenase: folB.
7,8-Dihydroneopterin <=> 7,8-Dihydromonapterin (R11073, EC 5.1.99.8). Catalysed by 7,8-dihydroneopterin aldolase/epimerase/oxygenase: folB.
Dihydrofolate <=> Folate. Dihydrofolate + NAD+ <=> Folate + NADH + H+ (R02235, EC 1.5.1.3). Catalysed by dihydrofolate reductase: dfrB; dihydrofolate reductase (trimethoprim resistance protein): dfrG.
Folate => Tetrahydrofolate. Tetrahydrofolate + 2 NAD+ <=> Folate + 2 NADH + 2 H+ (R00937, EC 1.5.1.3). Catalysed by dihydrofolate reductase: dfrB; dihydrofolate reductase (trimethoprim resistance protein): dfrG.
Tetrahydrofolate <=> THF-L-glutamate. ATP + Tetrahydrofolate + L-Glutamate <=> ADP + Orthophosphate + THF-L-glutamate (R00942, EC 6.3.2.17). Catalysed by dihydrofolate synthase / folylpolyglutamate synthase: folC.
Folate => Tetrahydrofolate. Tetrahydrofolate + 2 NADP+ <=> Folate + 2 NADPH + 2 H+ (R00940, EC 1.5.1.3). Catalysed by dihydrofolate reductase: dfrB; dihydrofolate reductase (trimethoprim resistance protein): dfrG.
Dihydrofolate <=> Folate. Dihydrofolate + NADP+ <=> Folate + NADPH + H+ (R02236, EC 1.5.1.3). Catalysed by dihydrofolate reductase: dfrB; dihydrofolate reductase (trimethoprim resistance protein): dfrG.
7,8-Dihydrobiopterin => Tetrahydrobiopterin. Tetrahydrobiopterin + NADP+ <=> 7,8-Dihydrobiopterin + NADPH + H+ (R11765, EC 1.5.1.3). Catalysed by dihydrofolate reductase: dfrB.
Molybdoenzyme molybdenum cofactor => Guanylyl molybdenum cofactor. Molybdoenzyme molybdenum cofactor + GTP <=> Guanylyl molybdenum cofactor + Diphosphate (R11581, EC 2.7.7.77). Catalysed by molybdenum cofactor guanylyltransferase: mobA (SAZ172_2370).
Chorismate => 4-Amino-4-deoxychorismate. Chorismate + L-Glutamine <=> 4-Amino-4-deoxychorismate + L-Glutamate (R01716, EC 2.6.1.85). Catalysed by para-aminobenzoate synthetase component II: SAZ172_0724; para-aminobenzoate synthetase component I: SAZ172_0725.
4-Amino-4-deoxychorismate => 4-Aminobenzoate. 4-Amino-4-deoxychorismate <=> 4-Aminobenzoate + Pyruvate (R05553, EC 4.1.3.38). Catalysed by 4-amino-4-deoxychorismate lyase: SAZ172_0726.
THF-polyglutamate <=> THF-polyglutamate. ATP + THF-polyglutamate(n) + L-Glutamate <=> ADP + Orthophosphate + THF-polyglutamate(n+1) (R04241, EC 6.3.2.17). Catalysed by dihydrofolate synthase / folylpolyglutamate synthase: folC.

Modules complete in this genome
Tetrahydrofolate biosynthesis, GTP => THF (M00126)
Molybdenum cofactor biosynthesis, GTP => molybdenum cofactor (M00880)
PreQ1 biosynthesis, GTP => 7-Aminomethyl-7-deazaguanine (M00988)
